# Pentose and glucuronate interconversions - Psychrobacter sp. AntiMn-1
KEGG pathway psya00040
Organism: Psychrobacter sp. AntiMn-1 (Prokaryotes > Bacteria > other Gammaproteobacteria > Psychrobacter)
The steps and any description are KEGG's general ones. This genome's genes are matched to them by orthology.
Class: Metabolism > Carbohydrate metabolism

## Reactions
UDP-glucose <=> UDP-glucuronate. UDP-glucose + H2O + 2 NAD+ <=> UDP-glucuronate + 2 NADH + 2 H+ (R00286, EC 1.1.1.22). Catalysed by UDPglucose 6-dehydrogenase: AOT82_1675, AOT82_266, AOT82_2616.
D-Glucose 1-phosphate => UDP-glucose. UTP + D-Glucose 1-phosphate <=> Diphosphate + UDP-glucose (R00289, EC 2.7.7.9). Catalysed by UTP--glucose-1-phosphate uridylyltransferase: AOT82_1677.
D-Ribulose 5-phosphate <=> D-Xylulose 5-phosphate (R01529, EC 5.1.3.1). Catalysed by ribulose-phosphate 3-epimerase: AOT82_2396.
